Pentose and glucuronate interconversions in Limosilactobacillus pontis DSM 8475
Subsystem of Lactobacillus pontis DSM 8475 (Tjmoutinho/Lactobacillus), a genome-scale metabolic model of Limosilactobacillus pontis DSM 8475. It holds 6 reactions and 11 genes.
The model file names no subsystems; reactions are grouped by the subsystem or pathway that their identifiers have in BiGG, VMH, KEGG or MetaCyc, so a group may be only a fragment of its pathway.

- ATP + D-Ribulose <=> ADP + H+ + D-Ribulose5-phosphate in the cytosol. ATP:D-ribulose 5-phosphotransferase (EC 2.7.1.16, 2.7.1.47), encoded by 1423794_._3_._peg_._940.
- Xylose <=> D-Lyxulose in the cytosol. D-xylose aldose-ketose-isomerase (EC 5.3.1.5), encoded by 1423794_._3_._peg_._1348.
- UTP + Glucose-1-phosphate <=> PPi + UDP-glucose in the cytosol. UTP:alpha-D-glucose-1-phosphate uridylyltransferase (EC 2.7.7.9), encoded by 1423794_._3_._peg_._251.
- L-ribulose-5-phosphate <=> L-Xylulose 5-phosphate in the cytosol. L-ribulose-5-phosphate 3-epimerase (EC 5.-.-.-, 5.1.3.1, 5.1.3.22), encoded by 1423794_._3_._peg_._1046 or 1423794_._3_._peg_._1093.
- NADP + L-Lyxitol <=> NADPH + H+ + L-Arabinose in the cytosol. L-Arabitol:NADP+ 1-oxidoreductase (EC 1.1.1.21), encoded by 1423794_._3_._peg_._1088 or 1423794_._3_._peg_._1089 or 1423794_._3_._peg_._1306 or 1423794_._3_._peg_._412 or 1423794_._3_._peg_._628.
- L-Xylulose 1-phosphate <=> Glycerone-phosphate + Glycolaldehyde in the cytosol. L-xylulose 1-phosphate glycolaldehyde-lyase (glycerone-phosphate-forming) (EC 4.1.2.19), encoded by 1423794_._3_._peg_._180.